AGORA2 Aliivibrio fischeri ES114: Plant polysaccharide degradation
Organism: Aliivibrio fischeri ES114
3 reactions and 1 gene.

- H2O + Melibiose → D-Galactose + D-glucose in the cytosol. a-galactosidase (melibiose) (EC 3.2.1.22), encoded by Aliivibrio_fischeri_ES114__.RAST.CDS.2925.
- H2O + Stachyose ⇌ D-Galactose + Raffinose in the cytosol. a-galactosidase (stachyose) (EC 3.2.1.22), encoded by Aliivibrio_fischeri_ES114__.RAST.CDS.2925.
- H2O + Raffinose → D-Galactose + Sucrose in the cytosol. Raffinose galactohydrolase (EC 3.2.1.22), encoded by Aliivibrio_fischeri_ES114__.RAST.CDS.2925.